Pathway: 2-Oxocarboxylic acid metabolism - Mycolicibacterium sarraceniae
KEGG pathway msar01210
Organism: Mycolicibacterium sarraceniae (Prokaryotes > Bacteria > Actinomycetota > Mycolicibacterium)
The steps and any description are KEGG's general ones. This genome's genes are matched to them by orthology.
Class: Pathway map

2-Oxocarboxylic acids, also called 2-oxo acids and alpha-keto acids, are the most elementary set of metabolites that includes pyruvate (2-oxopropanoate), 2-oxobutanoate, oxaloacetate (2-oxosuccinate) and 2-oxoglutarate. This diagram illustrates the architecture of chain extension and modification reaction modules for 2-oxocarboxylic acids. The chain extension module RM001 is a tricarboxylic pathway where acetyl-CoA derived carbon is used to extend the chain length by one. The chain modification modules RM002 (including RM032) and RM033, together with a reductive amination step (RC00006 or RC00036), generate basic and branched-chain amino acids, respectively. The modification module RM030 is used in the biosynthesis of glucosinolates, a class of plant secondary metabolites, for conversion to oxime followed by addition of thio-glucose moiety. Furthermore, the chain extension from 2-oxoadipate to 2-oxosuberate is followed by coenzyme B biosynthesis in methonogenic archaea.

Valine/isoleucine biosynthesis, pyruvate => valine / 2-oxobutanoate => isoleucine (module M00019, complete in this genome):
Step 1: Pyruvate => (S)-2-Acetolactate. (S)-2-Acetolactate + CO2 <=> 2 Pyruvate (R00226, EC 2.2.1.6). Catalysed by acetolactate synthase I/II/III large subunit: MSAR_00110, MSAR_02700, ilvX (MSAR_10320), MSAR_38480, ilvB (MSAR_48790); acetolactate synthase I/III small subunit: MSAR_00080, ilvH (MSAR_48780).
Step 2: (S)-2-Acetolactate <=> 3-Hydroxy-3-methyl-2-oxobutanoic acid (R05071, EC 1.1.1.86). Catalysed by ketol-acid reductoisomerase: MSAR_00060, ilvC (MSAR_48770).
Step 3: 3-Hydroxy-3-methyl-2-oxobutanoic acid => (R)-2,3-Dihydroxy-3-methylbutanoate. (R)-2,3-Dihydroxy-3-methylbutanoate + NADP+ <=> 3-Hydroxy-3-methyl-2-oxobutanoic acid + NADPH + H+ (R04440, EC 1.1.1.86). Catalysed by ketol-acid reductoisomerase: MSAR_00060, ilvC.
* Alternative to steps 2-3: (S)-2-Acetolactate => (R)-2,3-Dihydroxy-3-methylbutanoate. (R)-2,3-Dihydroxy-3-methylbutanoate + NADP+ <=> (S)-2-Acetolactate + NADPH + H+ (R04439, EC 1.1.1.86). Catalysed by ketol-acid reductoisomerase: MSAR_00060, ilvC.
Step 4: (R)-2,3-Dihydroxy-3-methylbutanoate => 3-Methyl-2-oxobutanoic acid. (R)-2,3-Dihydroxy-3-methylbutanoate <=> 3-Methyl-2-oxobutanoic acid + H2O (R04441, EC 4.2.1.9). Catalysed by dihydroxy-acid dehydratase: ilvD_1 (MSAR_18180), ilvD_2 (MSAR_40940).
Step 5: 3-Methyl-2-oxobutanoic acid <=> L-Valine. L-Valine + 2-Oxoglutarate <=> 3-Methyl-2-oxobutanoic acid + L-Glutamate (R01214, EC 2.6.1.42). Catalysed by branched-chain amino acid aminotransferase: ilvE (MSAR_35730), MSAR_48110.
Step 6: New starting compound: 2-Oxobutanoate => (S)-2-Aceto-2-hydroxybutanoate. Pyruvate + 2-Oxobutanoate <=> (S)-2-Aceto-2-hydroxybutanoate + CO2 (R08648, EC 2.2.1.6). Catalysed by acetolactate synthase I/II/III large subunit: MSAR_00110, MSAR_02700, ilvX, MSAR_38480, ilvB; acetolactate synthase I/III small subunit: MSAR_00080, ilvH.
Step 7: (S)-2-Aceto-2-hydroxybutanoate <=> (R)-3-Hydroxy-3-methyl-2-oxopentanoate (R05069, EC 1.1.1.86). Catalysed by ketol-acid reductoisomerase: MSAR_00060, ilvC.
Step 8: (R)-3-Hydroxy-3-methyl-2-oxopentanoate => (R)-2,3-Dihydroxy-3-methylpentanoate. (R)-2,3-Dihydroxy-3-methylpentanoate + NADP+ <=> (R)-3-Hydroxy-3-methyl-2-oxopentanoate + NADPH + H+ (R05068, EC 1.1.1.86). Catalysed by ketol-acid reductoisomerase: MSAR_00060, ilvC.
Step 9: (R)-2,3-Dihydroxy-3-methylpentanoate => (S)-3-Methyl-2-oxopentanoic acid. (R)-2,3-Dihydroxy-3-methylpentanoate <=> (S)-3-Methyl-2-oxopentanoic acid + H2O (R05070, EC 4.2.1.9). Catalysed by dihydroxy-acid dehydratase: ilvD_1, ilvD_2.
Step 10: (S)-3-Methyl-2-oxopentanoic acid <=> L-Isoleucine. L-Isoleucine + 2-Oxoglutarate <=> (S)-3-Methyl-2-oxopentanoic acid + L-Glutamate (R02199, EC 2.6.1.42). Catalysed by branched-chain amino acid aminotransferase: ilvE, MSAR_48110.

Citrate cycle, first carbon oxidation, oxaloacetate => 2-oxoglutarate (module M00010, complete in this genome):
Step 1: Oxaloacetate + Acetyl-CoA => Citrate. Citrate + CoA <=> Acetyl-CoA + H2O + Oxaloacetate (R00351, EC 2.3.3.1, 2.3.3.5). Catalysed by citrate synthase: gltA (MSAR_08560), citA (MSAR_08600); 2-methylcitrate synthase: gltA1_1 (MSAR_02840), gltA1_2 (MSAR_05290).
Step 2: Citrate => Isocitrate. Citrate <=> cis-Aconitate + H2O (R01325, EC 4.2.1.3). Catalysed by aconitate hydratase A / 2-methylisocitrate dehydratase: acnA (MSAR_44020). Then: Isocitrate <=> cis-Aconitate + H2O (R01900, EC 4.2.1.3). Catalysed by aconitate hydratase A / 2-methylisocitrate dehydratase: acnA. Alternatively: Citrate <=> Isocitrate (R01324, EC 4.2.1.3). Catalysed by aconitate hydratase A / 2-methylisocitrate dehydratase: acnA.
Step 3: Isocitrate => 2-Oxoglutarate. Isocitrate + NADP+ <=> Oxalosuccinate + NADPH + H+ (R01899, EC 1.1.1.42). Catalysed by isocitrate dehydrogenase: MSAR_05100. Then: Oxalosuccinate <=> 2-Oxoglutarate + CO2 (R00268, EC 1.1.1.42). Catalysed by isocitrate dehydrogenase: MSAR_05100. Alternatively: Isocitrate + NADP+ <=> 2-Oxoglutarate + CO2 + NADPH + H+ (R00267, EC 1.1.1.42). Catalysed by isocitrate dehydrogenase: MSAR_05100.

Ornithine biosynthesis, glutamate => ornithine (module M00028, complete in this genome):
Step 1: L-Glutamate => N-Acetyl-L-glutamate. Acetyl-CoA + L-Glutamate <=> CoA + N-Acetyl-L-glutamate (R00259, EC 2.3.1.1). Catalysed by amino-acid N-acetyltransferase: MSAR_33060; glutamate N-acetyltransferase / amino-acid N-acetyltransferase: argJ (MSAR_37670); N-acetylglutamate synthase: MSAR_21990.
Step 2: N-Acetyl-L-glutamate => N-Acetyl-L-glutamate 5-phosphate. ATP + N-Acetyl-L-glutamate <=> ADP + N-Acetyl-L-glutamate 5-phosphate (R02649, EC 2.7.2.8). Catalysed by acetylglutamate kinase: argB (MSAR_37680).
Step 3: N-Acetyl-L-glutamate 5-phosphate => N-Acetyl-L-glutamate 5-semialdehyde. N-Acetyl-L-glutamate 5-semialdehyde + Orthophosphate + NADP+ <=> N-Acetyl-L-glutamate 5-phosphate + NADPH + H+ (R03443, EC 1.2.1.38). Catalysed by N-acetyl-gamma-glutamyl-phosphate reductase: argC (MSAR_37660).
Step 4: N-Acetyl-L-glutamate 5-semialdehyde => N-Acetylornithine. N-Acetylornithine + 2-Oxoglutarate <=> N-Acetyl-L-glutamate 5-semialdehyde + L-Glutamate (R02283, EC 2.6.1.11). Catalysed by acetylornithine/N-succinyldiaminopimelate aminotransferase: argD (MSAR_37690).
Step 5: N-Acetylornithine => L-Ornithine. N-Acetylornithine + L-Glutamate <=> L-Ornithine + N-Acetyl-L-glutamate (R02282, EC 2.3.1.35). Catalysed by glutamate N-acetyltransferase / amino-acid N-acetyltransferase: argJ.

Leucine biosynthesis, 2-oxoisovalerate => 2-oxoisocaproate (module M00432, complete in this genome):
Step 1: 3-Methyl-2-oxobutanoic acid + Acetyl-CoA => alpha-Isopropylmalate. alpha-Isopropylmalate + CoA <=> Acetyl-CoA + 3-Methyl-2-oxobutanoic acid + H2O (R01213, EC 2.3.3.13). Catalysed by 2-isopropylmalate synthase: leuA (MSAR_12440).
Step 2: alpha-Isopropylmalate => (2R,3S)-3-Isopropylmalate. alpha-Isopropylmalate <=> 2-Isopropylmaleate + H2O (R03968, EC 4.2.1.33). Catalysed by 3-isopropylmalate/(R)-2-methylmalate dehydratase large subunit: leuC (MSAR_48650); 3-isopropylmalate/(R)-2-methylmalate dehydratase small subunit: leuD (MSAR_48640). Then: (2R,3S)-3-Isopropylmalate <=> 2-Isopropylmaleate + H2O (R04001, EC 4.2.1.33). Catalysed by 3-isopropylmalate/(R)-2-methylmalate dehydratase large subunit: leuC; 3-isopropylmalate/(R)-2-methylmalate dehydratase small subunit: leuD.
Step 3: (2R,3S)-3-Isopropylmalate => 4-Methyl-2-oxopentanoate. (2R,3S)-3-Isopropylmalate + NAD+ <=> (2S)-2-Isopropyl-3-oxosuccinate + NADH + H+ (R04426, EC 1.1.1.85). Catalysed by 3-isopropylmalate dehydrogenase: leuB (MSAR_48730). Then: 4-Methyl-2-oxopentanoate + CO2 <=> (2S)-2-Isopropyl-3-oxosuccinate (R01652). Non-enzymatic.

Isoleucine biosynthesis, pyruvate => 2-oxobutanoate (module M00535, partly present):
Step 1: Pyruvate => (R)-2-Methylmalate. Reaction R07399. No gene is listed for this step.
Step 2: (R)-2-Methylmalate => 2-Methylmaleate. (R)-2-Methylmalate <=> 2-Methylmaleate + H2O (R03896, EC 4.2.1.35). Catalysed by 3-isopropylmalate/(R)-2-methylmalate dehydratase large subunit: leuC; 3-isopropylmalate/(R)-2-methylmalate dehydratase small subunit: leuD.
Step 3: 2-Methylmaleate => D-erythro-3-Methylmalate. 2-Methylmaleate + H2O <=> D-erythro-3-Methylmalate (R03898, EC 4.2.1.35). Catalysed by 3-isopropylmalate/(R)-2-methylmalate dehydratase large subunit: leuC; 3-isopropylmalate/(R)-2-methylmalate dehydratase small subunit: leuD.
Step 4: D-erythro-3-Methylmalate => 2-Oxobutanoate. 2-Oxobutanoate + CO2 + NADH + H+ <=> D-erythro-3-Methylmalate + NAD+ (R00994, EC 1.1.1.85). Catalysed by 3-isopropylmalate dehydrogenase: leuB.

Further reactions:
* L-Aspartate => 4-Phospho-L-aspartate. ATP + L-Aspartate <=> ADP + 4-Phospho-L-aspartate (R00480, EC 2.7.2.4). Catalysed by aspartate kinase: ask (MSAR_12390).
* 4-Phospho-L-aspartate => L-Aspartate 4-semialdehyde. L-Aspartate 4-semialdehyde + Orthophosphate + NADP+ <=> 4-Phospho-L-aspartate + NADPH + H+ (R02291, EC 1.2.1.11). Catalysed by aspartate-semialdehyde dehydrogenase: asd (MSAR_12380).
* 2-Oxoglutarate <=> L-Glutamate. L-Alanine + 2-Oxoglutarate <=> Pyruvate + L-Glutamate (R00258, EC 2.6.1.2). Catalysed by alanine-synthesizing transaminase: MSAR_02650, MSAR_20610.
* 2-Oxoglutarate => Succinyl-CoA. 2 Reduced ferredoxin + Succinyl-CoA + CO2 + 2 H+ <=> 2 Oxidized ferredoxin + 2-Oxoglutarate + CoA (R01197, EC 1.2.7.11, 1.2.7.3). Catalysed by 2-oxoglutarate/2-oxoacid ferredoxin oxidoreductase subunit alpha: MSAR_46570; 2-oxoglutarate/2-oxoacid ferredoxin oxidoreductase subunit beta: orB (MSAR_46560).
* 2-Oxoglutarate => Succinyl-CoA. 2-Oxoglutarate + CoA + NAD+ <=> Succinyl-CoA + CO2 + NADH + H+ (R08549, EC 1.2.1.105). Catalysed by dihydrolipoyl dehydrogenase: lpdA (MSAR_22600); multifunctional 2-oxoglutarate metabolism enzyme: kgd (MSAR_28480).
* 2-Oxoadipate => Glutaryl-CoA. 2-Oxoadipate + CoA + NAD+ <=> Glutaryl-CoA + CO2 + NADH + H+ (R01933, EC 1.2.1.-). Catalysed by dihydrolipoyl dehydrogenase: lpdA.
* Pyruvate => Acetyl-CoA. Pyruvate + CoA + NAD+ <=> Acetyl-CoA + CO2 + NADH + H+ (R00209, EC 1.2.1.104). Catalysed by pyruvate dehydrogenase E1 component: aceE (MSAR_35210); dihydrolipoyl dehydrogenase: lpdA; pyruvate dehydrogenase E2 component (dihydrolipoyllysine-residue acetyltransferase): MSAR_35670.
* Pyruvate => Acetyl-CoA. 2 Reduced ferredoxin + Acetyl-CoA + CO2 + 2 H+ <=> 2 Oxidized ferredoxin + Pyruvate + CoA (R01196, EC 1.2.7.11). Catalysed by 2-oxoglutarate/2-oxoacid ferredoxin oxidoreductase subunit alpha: MSAR_46570; 2-oxoglutarate/2-oxoacid ferredoxin oxidoreductase subunit beta: orB.
* 3-Methyl-2-oxobutanoic acid => 2-Methylpropanoyl-CoA. 3-Methyl-2-oxobutanoic acid + CoA + NAD+ <=> 2-Methylpropanoyl-CoA + CO2 + NADH + H+ (R01210, EC 1.2.1.25). Catalysed by 2-oxoisovalerate dehydrogenase E1 component subunit alpha: MSAR_47580; 2-oxoisovalerate dehydrogenase E1 component subunit beta: MSAR_47570; dihydrolipoyl dehydrogenase: lpdA; 2-oxoisovalerate dehydrogenase E2 component (dihydrolipoyl transacylase): MSAR_47560.
* 2-Oxobutanoate <=> (S)-2-Aminobutanoate. (S)-2-Aminobutanoate + 2-Oxoglutarate <=> 2-Oxobutanoate + L-Glutamate (R10991, EC 2.6.1.42). Catalysed by branched-chain amino acid aminotransferase: ilvE, MSAR_48110.
* (S)-3-Methyl-2-oxopentanoic acid => (S)-2-Methylbutanoyl-CoA. (S)-3-Methyl-2-oxopentanoic acid + CoA + NAD+ <=> (S)-2-Methylbutanoyl-CoA + CO2 + NADH + H+ (R03171, EC 1.2.1.25). Catalysed by 2-oxoisovalerate dehydrogenase E1 component subunit alpha: MSAR_47580; 2-oxoisovalerate dehydrogenase E1 component subunit beta: MSAR_47570; dihydrolipoyl dehydrogenase: lpdA; 2-oxoisovalerate dehydrogenase E2 component (dihydrolipoyl transacylase): MSAR_47560.
* alpha-Isopropylmalate => (2R,3S)-3-Isopropylmalate. (2R,3S)-3-Isopropylmalate <=> alpha-Isopropylmalate (R10170, EC 4.2.1.33). Catalysed by 3-isopropylmalate/(R)-2-methylmalate dehydratase large subunit: leuC; 3-isopropylmalate/(R)-2-methylmalate dehydratase small subunit: leuD.
* (2R,3S)-3-Isopropylmalate => 4-Methyl-2-oxopentanoate. (2R,3S)-3-Isopropylmalate + NAD+ <=> 4-Methyl-2-oxopentanoate + CO2 + NADH + H+ (R10052, EC 1.1.1.85). Catalysed by 3-isopropylmalate dehydrogenase: leuB.
* 4-Methyl-2-oxopentanoate <=> L-Leucine. L-Leucine + 2-Oxoglutarate <=> 4-Methyl-2-oxopentanoate + L-Glutamate (R01090, EC 2.6.1.42). Catalysed by branched-chain amino acid aminotransferase: ilvE, MSAR_48110.
* 4-Methyl-2-oxopentanoate => 3-Methylbutanoyl-CoA. 4-Methyl-2-oxopentanoate + CoA + NAD+ <=> 3-Methylbutanoyl-CoA + CO2 + NADH + H+ (R01651, EC 1.2.1.25). Catalysed by 2-oxoisovalerate dehydrogenase E1 component subunit alpha: MSAR_47580; 2-oxoisovalerate dehydrogenase E1 component subunit beta: MSAR_47570; dihydrolipoyl dehydrogenase: lpdA; 2-oxoisovalerate dehydrogenase E2 component (dihydrolipoyl transacylase): MSAR_47560.
* 2-(2'-Methylthio)ethylmalic acid <=> 3-(2'-Methylthio)ethylmalic acid (R08620, EC 4.2.1.170). Catalysed by 3-isopropylmalate/(R)-2-methylmalate dehydratase large subunit: leuC.
* Links 2-Oxo-5-methylthiopentanoic acid and Homomethionine. 2-Oxo-5-methylthiopentanoic acid + L-Amino acid <=> Homomethionine + 2-Oxo acid (R08622, EC 2.6.1.-). Catalysed by branched-chain amino acid aminotransferase: ilvE, MSAR_48110.
* 2-(3'-Methylthio)propylmalic acid <=> 3-(3'-Methylthio)propylmalic acid (R08624, EC 4.2.1.170). Catalysed by 3-isopropylmalate/(R)-2-methylmalate dehydratase large subunit: leuC.
* Links 2-Oxo-6-methylthiohexanoic acid and Dihomomethionine. 2-Oxo-6-methylthiohexanoic acid + L-Amino acid <=> Dihomomethionine + 2-Oxo acid (R08626, EC 2.6.1.-). Catalysed by branched-chain amino acid aminotransferase: ilvE, MSAR_48110.
* 2-(4'-Methylthio)butylmalic acid <=> 3-(4'-Methylthio)butylmalic acid (R08628, EC 4.2.1.170). Catalysed by 3-isopropylmalate/(R)-2-methylmalate dehydratase large subunit: leuC.
* 2-(5'-Methylthio)pentylmalic acid <=> 3-(5'-Methylthio)pentylmalic acid (R08634, EC 4.2.1.170). Catalysed by 3-isopropylmalate/(R)-2-methylmalate dehydratase large subunit: leuC.
* 2-(6'-Methylthio)hexylmalic acid <=> 3-(6'-Methylthio)hexylmalic acid (R08641, EC 4.2.1.170). Catalysed by 3-isopropylmalate/(R)-2-methylmalate dehydratase large subunit: leuC.
* 2-(7'-Methylthio)heptylmalic acid <=> 3-(7'-Methylthio)heptylmalic acid (R08645, EC 4.2.1.170). Catalysed by 3-isopropylmalate/(R)-2-methylmalate dehydratase large subunit: leuC.

Modules complete in this genome:
* Valine/isoleucine biosynthesis, pyruvate => valine / 2-oxobutanoate => isoleucine (M00019)
* Ornithine biosynthesis, glutamate => ornithine (M00028)
* Citrate cycle, first carbon oxidation, oxaloacetate => 2-oxoglutarate (M00010)
* Citrate cycle, second carbon oxidation, 2-oxoglutarate => oxaloacetate (M00011)
* Leucine biosynthesis, 2-oxoisovalerate => 2-oxoisocaproate (M00432)
* Pyruvate oxidation, pyruvate => acetyl-CoA (M00307)
